# Metabolic pathways - Venturia canescens (part 4 of 9)
KEGG pathway vcan01100
Organism: Venturia canescens (Eukaryotes > Animals > Insects > Hymenoptera)
Genes are placed on KEGG's reference pathway by orthology. The organism may not use every step.

Photorespiration (module M00532, partly present)
- Alternative to step 5: Glyoxylate <=> Glycine. L-Alanine + Glyoxylate <=> Pyruvate + Glycine (R00369, EC 2.6.1.44). Catalysed by alanine-glyoxylate transaminase / (R)-3-amino-2-methylpropionate-pyruvate transaminase: 122414127; alanine-glyoxylate transaminase / serine-glyoxylate transaminase / serine-pyruvate transaminase: Agxt.
6. Glycine <=> L-Serine. Reaction R00945 (Shmt), as in step 1 of module M00141.
7. L-Serine + Glyoxylate <=> Hydroxypyruvate + Glycine (R00588, EC 2.6.1.45). Catalysed by alanine-glyoxylate transaminase / serine-glyoxylate transaminase / serine-pyruvate transaminase: Agxt.
8. Hydroxypyruvate <=> D-Glycerate. D-Glycerate + NAD+ <=> Hydroxypyruvate + NADH + H+ (R01388, EC 1.1.1.81). Catalysed by glyoxylate/hydroxypyruvate reductase: 122413551. Alternatively: D-Glycerate + NADP+ <=> Hydroxypyruvate + NADPH + H+ (R01392, EC 1.1.1.79, 1.1.1.81). Catalysed by glyoxylate/hydroxypyruvate reductase: 122413551.
9. D-Glycerate <=> 3-Phospho-D-glycerate. Reaction R01514. No gene is listed for this step.
10. From the product of step 7: Glycine <=> Ammonia. Reaction R01221 (122406577, 122413503, 122413971, ppl), as in step 4 of module M00621.

Heme biosynthesis, plants and bacteria, glutamate => heme (module M00121, partly present)
1. L-Glutamate <=> L-Glutamyl-tRNA(Glu). tRNA(Glu) + L-Glutamate + ATP <=> L-Glutamyl-tRNA(Glu) + Diphosphate + AMP (R05578, EC 6.1.1.17). Catalysed by glutamyl-tRNA synthetase: GluRS-m (122418352); bifunctional glutamyl/prolyl-tRNA synthetase: GluProRS (122411540).
2. L-Glutamyl-tRNA(Glu) <=> (S)-4-Amino-5-oxopentanoate. Reaction R04109. No gene is listed for this step.
3. (S)-4-Amino-5-oxopentanoate <=> 5-Aminolevulinate. Reaction R02272. No gene is listed for this step.
4. 5-Aminolevulinate <=> Porphobilinogen. Reaction R00036. No gene is listed for this step.
5. Porphobilinogen <=> Hydroxymethylbilane. 4 Porphobilinogen + H2O <=> Hydroxymethylbilane + 4 Ammonia (R00084, EC 2.5.1.61). Catalysed by hydroxymethylbilane synthase: l(3)02640 (122414702).
6. Hydroxymethylbilane <=> Uroporphyrinogen III. Hydroxymethylbilane <=> Uroporphyrinogen III + H2O (R03165, EC 4.2.1.75). Catalysed by uroporphyrinogen-III synthase: Uros1 (122412837).
7. Uroporphyrinogen III <=> Coproporphyrinogen III. Uroporphyrinogen III <=> Coproporphyrinogen III + 4 CO2 (R03197, EC 4.1.1.37). Catalysed by uroporphyrinogen decarboxylase: Urod (122416977).
8. Coproporphyrinogen III <=> Protoporphyrinogen IX. Coproporphyrinogen III + Oxygen <=> Protoporphyrinogen IX + 2 CO2 + 2 H2O (R03220, EC 1.3.3.3). Catalysed by coproporphyrinogen III oxidase: Coprox (122406117).
9. Protoporphyrinogen IX <=> Protoporphyrin. Protoporphyrinogen IX + 3 Oxygen <=> Protoporphyrin + 3 Hydrogen peroxide (R03222, EC 1.3.3.4). Catalysed by protoporphyrinogen/coproporphyrinogen III oxidase: Ppox (122408540).
10. Protoporphyrin <=> Heme. Protoporphyrin + Fe2+ <=> Heme + 2 H+ (R00310, EC 4.98.1.1). Catalysed by protoporphyrin/coproporphyrin ferrochelatase: FeCH (122407103).

Heparan sulfate degradation (module M00078, partly present)
1. Heparan sulfate <=> (GlcA)2 (GlcN)1 (GlcNAc)1 (LIdoA)1 (S)4. Heparan sulfate + H2O <=> Heparan sulfate + G13034 (R07811, EC 3.2.1.166). Catalysed by heparanase: 122405882.
2. (GlcA)2 (GlcN)1 (GlcNAc)1 (LIdoA)1 (S)4 <=> (GlcA)2 (GlcN)1 (GlcNAc)1 (LIdoA)1 (S)3. G13034 + H2O <=> G13035 + Sulfate (R07812, EC 3.1.6.13). Catalysed by iduronate 2-sulfatase: Ids (122405897).
3. (GlcA)2 (GlcN)1 (GlcNAc)1 (LIdoA)1 (S)3 <=> (GlcA)2 (GlcN)1 (GlcNAc)1 (S)3. Reaction R07813. No gene is listed for this step.
4. (GlcA)2 (GlcN)1 (GlcNAc)1 (S)3 <=> (GlcA)2 (GlcN)1 (GlcNAc)1 (S)2. G13036 + H2O <=> G13037 + Sulfate (R07814, EC 3.10.1.1). Catalysed by N-sulfoglucosamine sulfohydrolase: Sgsh (122414055).
5. (GlcA)2 (GlcN)1 (GlcNAc)1 (S)2 <=> (GlcA)2 (GlcNAc)2 (S)2. Acetyl-CoA + G13037 <=> CoA + G13038 (R07815, EC 2.3.1.78). Catalysed by heparan-alpha-glucosaminide N-acetyltransferase: 122410287, 122411648.
6. (GlcA)2 (GlcNAc)2 (S)2 <=> (GlcA)2 (GlcNAc)1 (S)2. G13038 + H2O <=> G13039 + N-Acetyl-D-glucosamine (R07816, EC 3.2.1.50). Catalysed by alpha-N-acetylglucosaminidase: Naglu (122418857).
7. (GlcA)2 (GlcNAc)1 (S)2 <=> (GlcA)2 (GlcNAc)1 (S)1. Reaction R07817. No gene is listed for this step.
8. (GlcA)2 (GlcNAc)1 (S)1 <=> (GlcA)1 (GlcNAc)1 (S)1. G13040 + H2O <=> G09660 + D-Glucuronate (R07818, EC 3.2.1.31). Catalysed by beta-glucuronidase: 122414719.
9. (GlcA)1 (GlcNAc)1 (S)1 <=> (GlcA)1 (GlcNAc)1. G09660 + H2O <=> G02632 + Sulfate (R07819, EC 3.1.6.14). Catalysed by N-acetylglucosamine-6-sulfatase: 122411977.

De novo pyrimidine biosynthesis, glutamine (+ PRPP) => UMP (module M00051, partly present)
1. L-Glutamine <=> Carbamoyl phosphate. 2 ATP + L-Glutamine + HCO3- + H2O <=> 2 ADP + Orthophosphate + L-Glutamate + Carbamoyl phosphate (R00575, EC 6.3.5.5). Catalysed by carbamoyl-phosphate synthase / aspartate carbamoyltransferase / dihydroorotase: rudimentary (122408269).
2. Carbamoyl phosphate <=> N-Carbamoyl-L-aspartate. Carbamoyl phosphate + L-Aspartate <=> Orthophosphate + N-Carbamoyl-L-aspartate (R01397, EC 2.1.3.2). Catalysed by carbamoyl-phosphate synthase / aspartate carbamoyltransferase / dihydroorotase: rudimentary.
3. N-Carbamoyl-L-aspartate <=> (S)-Dihydroorotate. (S)-Dihydroorotate + H2O <=> N-Carbamoyl-L-aspartate (R01993, EC 3.5.2.3). Catalysed by carbamoyl-phosphate synthase / aspartate carbamoyltransferase / dihydroorotase: rudimentary.
4. (S)-Dihydroorotate <=> Orotate. (S)-Dihydroorotate + Quinone <=> Orotate + Hydroquinone (R01868, EC 1.3.5.2). Catalysed by dihydroorotate dehydrogenase: Dhod (122406048).
5. Orotate + 5-Phospho-alpha-D-ribose 1-diphosphate <=> Orotidine 5'-phosphate. Orotidine 5'-phosphate + Diphosphate <=> Orotate + 5-Phospho-alpha-D-ribose 1-diphosphate (R01870, EC 2.4.2.10). Catalysed by uridine monophosphate synthetase: r-l (122414071).
6. Orotidine 5'-phosphate <=> UMP. Orotidine 5'-phosphate <=> UMP + CO2 (R00965, EC 4.1.1.23). Catalysed by uridine monophosphate synthetase: r-l.

Purine degradation, xanthine => urea (module M00546, partly present)
1. Xanthine <=> Urate. Reaction R02103 (ry, 122413991), as in step 7 of module M00958. Alternatively: Reaction R02107 (ry, 122413991), as in step 7 of module M00958.
2. Urate <=> 5-Hydroxyisourate. Urate + Oxygen + H2O <=> 5-Hydroxyisourate + Hydrogen peroxide (R02106, EC 1.7.3.3). Catalysed by urate oxidase: Uro (122408307).
3. 5-Hydroxyisourate <=> 5-Hydroxy-2-oxo-4-ureido-2,5-dihydro-1H-imidazole-5-carboxylate. Reaction R06601. No gene is listed for this step.
4. 5-Hydroxy-2-oxo-4-ureido-2,5-dihydro-1H-imidazole-5-carboxylate <=> (S)-Allantoin. 5-Hydroxy-2-oxo-4-ureido-2,5-dihydro-1H-imidazole-5-carboxylate <=> (S)-Allantoin + CO2 (R06604, EC 4.1.1.97). Catalysed by 2-oxo-4-hydroxy-4-carboxy-5-ureidoimidazoline decarboxylase: 122406410.
5. (S)-Allantoin <=> Allantoate. (S)-Allantoin + H2O <=> Allantoate (R02425, EC 3.5.2.5). Catalysed by allantoinase: 122409975.
6. Allantoate <=> Urea. Allantoate + H2O <=> (S)-Ureidoglycolate + Urea (R02422, EC 3.5.3.4). Catalysed by allantoicase: 122409397.

beta-Oxidation, peroxisome, VLCFA (module M00861, partly present)
1. (6Z,9Z,12Z,15Z,18Z,21Z)-Tetracosahexaenoyl-CoA => (2E,6Z,9Z,12Z,15Z,18Z,21Z)-Tetracosaheptaenoyl-CoA. Reaction R07934. No gene is listed for this step.
2. (2E,6Z,9Z,12Z,15Z,18Z,21Z)-Tetracosaheptaenoyl-CoA => (3R,6Z,9Z,12Z,15Z,18Z,21Z)-3-Hydroxytetracosahexaenoyl-CoA. (3R,6Z,9Z,12Z,15Z,18Z,21Z)-3-Hydroxytetracosahexaenoyl-CoA <=> (2E,6Z,9Z,12Z,15Z,18Z,21Z)-Tetracosaheptaenoyl-CoA + H2O (R07935, EC 4.2.1.119). Catalysed by (3R)-3-hydroxyacyl-CoA dehydrogenase / 3a,7a,12a-trihydroxy-5b-cholest-24-enoyl-CoA hydratase / enoyl-CoA hydratase 2: Mfe2 (122416477).
3. (3R,6Z,9Z,12Z,15Z,18Z,21Z)-3-Hydroxytetracosahexaenoyl-CoA => (6Z,9Z,12Z,15Z,18Z,21Z)-3-Oxotetracosahexaenoyl-CoA. (3R,6Z,9Z,12Z,15Z,18Z,21Z)-3-Hydroxytetracosahexaenoyl-CoA + NAD+ <=> (6Z,9Z,12Z,15Z,18Z,21Z)-3-Oxotetracosahexaenoyl-CoA + NADH + H+ (R07936, EC 1.1.1.-). Catalysed by (3R)-3-hydroxyacyl-CoA dehydrogenase / 3a,7a,12a-trihydroxy-5b-cholest-24-enoyl-CoA hydratase / enoyl-CoA hydratase 2: Mfe2.
4. (6Z,9Z,12Z,15Z,18Z,21Z)-3-Oxotetracosahexaenoyl-CoA => (4Z,7Z,10Z,13Z,16Z,19Z)-Docosahexaenoyl-CoA. (4Z,7Z,10Z,13Z,16Z,19Z)-Docosahexaenoyl-CoA + Acetyl-CoA <=> CoA + (6Z,9Z,12Z,15Z,18Z,21Z)-3-Oxotetracosahexaenoyl-CoA (R07937, EC 2.3.1.176). Catalysed by sterol carrier protein 2: ScpX (122406734).
5. New starting compound: (6Z,9Z,12Z,15Z,18Z)-Tetracosapentaenoyl-CoA => (2E,6Z,9Z,12Z,15Z,18Z)-Tetracosahexaenoyl-CoA. Reaction R07950. No gene is listed for this step.
6. (2E,6Z,9Z,12Z,15Z,18Z)-Tetracosahexaenoyl-CoA => (3R,6Z,9Z,12Z,15Z,18Z)-3-Hydroxytetracosapentaenoyl-CoA. (3R,6Z,9Z,12Z,15Z,18Z)-3-Hydroxytetracosapentaenoyl-CoA <=> (2E,6Z,9Z,12Z,15Z,18Z)-Tetracosahexaenoyl-CoA + H2O (R07951, EC 4.2.1.119). Catalysed by (3R)-3-hydroxyacyl-CoA dehydrogenase / 3a,7a,12a-trihydroxy-5b-cholest-24-enoyl-CoA hydratase / enoyl-CoA hydratase 2: Mfe2.
7. (3R,6Z,9Z,12Z,15Z,18Z)-3-Hydroxytetracosapentaenoyl-CoA => (6Z,9Z,12Z,15Z,18Z)-3-Oxotetracosapentaenoyl-CoA. (3R,6Z,9Z,12Z,15Z,18Z)-3-Hydroxytetracosapentaenoyl-CoA + NAD+ <=> (6Z,9Z,12Z,15Z,18Z)-3-Oxotetracosapentaenoyl-CoA + NADH + H+ (R07952, EC 1.1.1.-). Catalysed by (3R)-3-hydroxyacyl-CoA dehydrogenase / 3a,7a,12a-trihydroxy-5b-cholest-24-enoyl-CoA hydratase / enoyl-CoA hydratase 2: Mfe2.
8. (6Z,9Z,12Z,15Z,18Z)-3-Oxotetracosapentaenoyl-CoA => (4Z,7Z,10Z,13Z,16Z)-Docosapentaenoyl-CoA. (4Z,7Z,10Z,13Z,16Z)-Docosapentaenoyl-CoA + Acetyl-CoA <=> CoA + (6Z,9Z,12Z,15Z,18Z)-3-Oxotetracosapentaenoyl-CoA (R07953, EC 2.3.1.176). Catalysed by sterol carrier protein 2: ScpX.

beta-Oxidation, peroxisome, tri/dihydroxycholestanoyl-CoA => choloyl/chenodeoxycholoyl-CoA (module M00862, partly present)
1. (25S)-3alpha,7alpha,12alpha-Trihydroxy-5beta-cholestan-26-oyl-CoA <=> (24E)-3alpha,7alpha,12alpha-Trihydroxy-5beta-cholest-24-enoyl-CoA. Reaction R08735. No gene is listed for this step.
2. (24E)-3alpha,7alpha,12alpha-Trihydroxy-5beta-cholest-24-enoyl-CoA <=> (24R,25R)-3alpha,7alpha,12alpha,24-Tetrahydroxy-5beta-cholestanoyl-CoA. (24R,25R)-3alpha,7alpha,12alpha,24-Tetrahydroxy-5beta-cholestanoyl-CoA <=> (24E)-3alpha,7alpha,12alpha-Trihydroxy-5beta-cholest-24-enoyl-CoA + H2O (R04813, EC 4.2.1.107). Catalysed by (3R)-3-hydroxyacyl-CoA dehydrogenase / 3a,7a,12a-trihydroxy-5b-cholest-24-enoyl-CoA hydratase / enoyl-CoA hydratase 2: Mfe2.
3. (24R,25R)-3alpha,7alpha,12alpha,24-Tetrahydroxy-5beta-cholestanoyl-CoA <=> 3alpha,7alpha,12alpha-Trihydroxy-5beta-24-oxocholestanoyl-CoA. (24R,25R)-3alpha,7alpha,12alpha,24-Tetrahydroxy-5beta-cholestanoyl-CoA + NAD+ <=> 3alpha,7alpha,12alpha-Trihydroxy-5beta-24-oxocholestanoyl-CoA + NADH + H+ (R04812, EC 1.1.1.-). Catalysed by (3R)-3-hydroxyacyl-CoA dehydrogenase / 3a,7a,12a-trihydroxy-5b-cholest-24-enoyl-CoA hydratase / enoyl-CoA hydratase 2: Mfe2.
4. 3alpha,7alpha,12alpha-Trihydroxy-5beta-24-oxocholestanoyl-CoA <=> Choloyl-CoA. Propanoyl-CoA + Choloyl-CoA <=> CoA + 3alpha,7alpha,12alpha-Trihydroxy-5beta-24-oxocholestanoyl-CoA (R03719, EC 2.3.1.176). Catalysed by sterol carrier protein 2: ScpX.
5. New starting compound: (25S)-3alpha,7alpha-Dihydroxy-5beta-cholestanoyl-CoA <=> (24E)-3alpha,7alpha-Dihydroxy-5beta-cholest-24-enoyl-CoA. Reaction R08740. No gene is listed for this step.
6. (24E)-3alpha,7alpha-Dihydroxy-5beta-cholest-24-enoyl-CoA <=> (24R,25R)-3alpha,7alpha,24-Trihydroxy-5beta-cholestanoyl-CoA. (24E)-3alpha,7alpha-Dihydroxy-5beta-cholest-24-enoyl-CoA + H2O <=> (24R,25R)-3alpha,7alpha,24-Trihydroxy-5beta-cholestanoyl-CoA (R04809, EC 4.2.1.107). Catalysed by (3R)-3-hydroxyacyl-CoA dehydrogenase / 3a,7a,12a-trihydroxy-5b-cholest-24-enoyl-CoA hydratase / enoyl-CoA hydratase 2: Mfe2.
7. (24R,25R)-3alpha,7alpha,24-Trihydroxy-5beta-cholestanoyl-CoA <=> 3alpha,7alpha-Dihydroxy-5beta-24-oxocholestanoyl-CoA. (24R,25R)-3alpha,7alpha,24-Trihydroxy-5beta-cholestanoyl-CoA + NAD+ <=> 3alpha,7alpha-Dihydroxy-5beta-24-oxocholestanoyl-CoA + NADH + H+ (R04810, EC 1.1.1.-). Catalysed by (3R)-3-hydroxyacyl-CoA dehydrogenase / 3a,7a,12a-trihydroxy-5b-cholest-24-enoyl-CoA hydratase / enoyl-CoA hydratase 2: Mfe2.
8. 3alpha,7alpha-Dihydroxy-5beta-24-oxocholestanoyl-CoA <=> Chenodeoxycholoyl-CoA. Propanoyl-CoA + Chenodeoxycholoyl-CoA <=> CoA + 3alpha,7alpha-Dihydroxy-5beta-24-oxocholestanoyl-CoA (R04811, EC 2.3.1.176). Catalysed by sterol carrier protein 2: ScpX.

N-glycan biosynthesis, complex type (module M00075, partly present)
1. (GlcNAc)3 (Man)5 (Asn)1 <=> (GlcNAc)3 (Man)3 (Asn)1. G00013 + 2 H2O <=> G00014 + 2 alpha-D-Mannose (R05984, EC 3.2.1.114). Catalysed by alpha-mannosidase II: alpha-Man-IIa (122410275).
2. (GlcNAc)3 (Man)3 (Asn)1 <=> (GlcNAc)4 (Man)3 (Asn)1. UDP-N-acetyl-D-glucosamine + G00014 <=> UDP + G00015 (R05985, EC 2.4.1.143). Catalysed by alpha-1,6-mannosyl-glycoprotein beta-1,2-N-acetylglucosaminyltransferase: Mgat2 (122406206).
3. (GlcNAc)4 (Man)3 (Asn)1 <=> (GlcNAc)5 (Man)3 (Asn)1. UDP-N-acetyl-D-glucosamine + G00015 <=> UDP + G00019 (R05986, EC 2.4.1.144). Catalysed by beta-1,4-mannosyl-glycoprotein beta-1,4-N-acetylglucosaminyltransferase: Mgat3 (122412301).
4. From the product of step 2: (GlcNAc)4 (Man)3 (Asn)1 <=> (GlcNAc)5 (Man)3 (Asn)1. UDP-N-acetyl-D-glucosamine + G00015 <=> UDP + G00020 (R05987, EC 2.4.1.145). Catalysed by alpha-1,3-mannosylglycoprotein beta-1,4-N-acetylglucosaminyltransferase A/B: Mgat4a (122419414).
5. (GlcNAc)5 (Man)3 (Asn)1 <=> (GlcNAc)6 (Man)3 (Asn)1. Reaction R05991. No gene is listed for this step.
6. (GlcNAc)6 (Man)3 (Asn)1 <=> (GlcNAc)7 (Man)3 (Asn)1. Reaction R05992. No gene is listed for this step.
7. From the product of step 2: (GlcNAc)4 (Man)3 (Asn)1 <=> Core fucose. GDP-L-fucose + G00015 <=> GDP + Core fucose (R05988, EC 2.4.1.68). Catalysed by glycoprotein 6-alpha-L-fucosyltransferase: FucT6 (122416185).
8. Core fucose <=> (Gal)2 (GlcNAc)4 (LFuc)1 (Man)3 (Asn)1. Reaction R05989. No gene is listed for this step.
9. (Gal)2 (GlcNAc)4 (LFuc)1 (Man)3 (Asn)1 <=> DS 3. Reaction R05990. No gene is listed for this step.

Pyrimidine deoxyribonucleotide biosynthesis, UDP => dTTP (module M00938, partly present)
1. UDP <=> dUDP. Reaction R02018 (RnrL, RnrS), as in step 7 of module M00053.
2. dUDP <=> dUTP. Reaction R02331 (nmdyn-D6, awd, nmdyn-D7), as in step 8 of module M00053.
3. dUTP <=> dUMP. Reaction R02100. No gene is listed for this step.
4. dUMP <=> dTMP. dUMP + 5,10-Methylenetetrahydrofolate <=> Dihydrofolate + dTMP (R02101, EC 2.1.1.45). Catalysed by thymidylate synthase: Ts (122405766).
5. dTMP <=> dTDP. ATP + dTMP <=> ADP + dTDP (R02094, EC 2.7.4.9). Catalysed by dTMP kinase: 122411978.
6. dTDP <=> dTTP. ATP + dTDP <=> ADP + dTTP (R02093, EC 2.7.4.6). Catalysed by nucleoside-diphosphate kinase: nmdyn-D6, awd, nmdyn-D7.

Heme biosynthesis, bacteria, glutamyl-tRNA => coproporphyrin III => heme (module M00926, partly present)
1. L-Glutamyl-tRNA(Glu) <=> (S)-4-Amino-5-oxopentanoate. Reaction R04109. No gene is listed for this step.
2. (S)-4-Amino-5-oxopentanoate <=> 5-Aminolevulinate. Reaction R02272. No gene is listed for this step.
3. 5-Aminolevulinate <=> Porphobilinogen. Reaction R00036. No gene is listed for this step.
4. Porphobilinogen <=> Hydroxymethylbilane. Reaction R00084 (l(3)02640), as in step 5 of module M00121.
5. Hydroxymethylbilane <=> Uroporphyrinogen III. Reaction R03165 (Uros1), as in step 6 of module M00121.
6. Uroporphyrinogen III <=> Coproporphyrinogen III. Reaction R03197 (Urod), as in step 7 of module M00121.
7. Coproporphyrinogen III <=> Coproporphyrin III. Coproporphyrinogen III + 3 Oxygen <=> Coproporphyrin III + 3 Hydrogen peroxide (R04178, EC 1.3.3.15). Catalysed by protoporphyrinogen/coproporphyrinogen III oxidase: Ppox.
8. Coproporphyrin III <=> Fe-coproporphyrin III. Fe-coproporphyrin III + 2 H+ <=> Coproporphyrin III + Fe2+ (R11329, EC 4.99.1.9). Catalysed by protoporphyrin/coproporphyrin ferrochelatase: FeCH.
9. Fe-coproporphyrin III <=> Heme. Reaction R11522. No gene is listed for this step.

Keratan sulfate degradation (module M00079, partly present)
1. Keratan sulfate <=> (Gal)2 (GlcNAc)2 (S)3. Reaction R07805. No gene is listed for this step.
2. (Gal)2 (GlcNAc)2 (S)3 <=> (Gal)2 (GlcNAc)2 (S)2. Reaction R07806. No gene is listed for this step.
3. (Gal)2 (GlcNAc)2 (S)2 <=> (Gal)1 (GlcNAc)2 (S)2. G01977 + H2O <=> G13073 + D-Galactose (R07807, EC 3.2.1.23). Catalysed by beta-galactosidase: Ect3 (122410563).
4. (Gal)1 (GlcNAc)2 (S)2 <=> (Gal)1 (GlcNAc)2 (S)1. G13073 + H2O <=> G13074 + Sulfate (R07808, EC 3.1.6.14). Catalysed by N-acetylglucosamine-6-sulfatase: 122411977.
5. (Gal)1 (GlcNAc)2 (S)1 <=> (Gal)1 (GlcNAc)1 (S)1. G13074 + H2O <=> G01391 + N-Acetyl-D-glucosamine (R07809, EC 3.2.1.52). Catalysed by hexosaminidase: Hexo2 (122414125), 122416105, Hexo1 (122417801).
- Alternative to steps 4-5: (Gal)1 (GlcNAc)2 (S)2 <=> (Gal)1 (GlcNAc)1 (S)1. G13073 + H2O <=> G01391 + N-Acetyl-D-glucosamine 6-sulfate (R07810, EC 3.2.1.52). Catalysed by hexosaminidase: Hexo2, 122416105, Hexo1.

Lipoic acid biosynthesis, plants and bacteria, octanoyl-ACP => dihydrolipoyl-E2/H (module M00881, partly present)
1. Octanoyl-[acp] <=> [Lipoyl-carrier protein E2]-N6-octanoyl-L-lysine. Octanoyl-[acp] + Lipoyl-carrier protein E2 <=> [Lipoyl-carrier protein E2]-N6-octanoyl-L-lysine + Acyl-carrier protein (R12427, EC 2.3.1.181). Catalysed by lipoyltransferase 1: Lipt1.
2. [Lipoyl-carrier protein E2]-N6-octanoyl-L-lysine <=> Enzyme N6-(dihydrolipoyl)lysine. [Lipoyl-carrier protein E2]-N6-octanoyl-L-lysine + [Fe-S] cluster scaffold protein carrying a [4Fe-4S]2+ cluster + 2 S-Adenosyl-L-methionine + 2 Reduced [2Fe-2S] ferredoxin + 8 H+ <=> Enzyme N6-(dihydrolipoyl)lysine + [Fe-S] cluster scaffold protein + 2 Hydrogen sulfide + 4 Fe2+ + 2 L-Methionine + 2 5'-Deoxyadenosine + 2 Oxidized [2Fe-2S] ferredoxin (R12423, EC 2.8.1.8). Catalysed by lipoyl synthase: Las.
3. From the substrate of step 1: Octanoyl-[acp] <=> [Glycine cleavage system H]-N6-octanoyl-L-lysine. Reaction R12428 (Lipt2), as in step 1 of module M00883.
4. [Glycine cleavage system H]-N6-octanoyl-L-lysine <=> Dihydrolipoylprotein. Reaction R12424 (Las), as in step 2 of module M00883.

Ornithine-ammonia cycle (module M00978, partly present)
1. Ammonia <=> L-Glutamine. ATP + L-Glutamate + Ammonia <=> ADP + Orthophosphate + L-Glutamine (R00253, EC 6.3.1.2). Catalysed by glutamine synthetase: Gs2 (122417193).
2. L-Glutamine <=> Carbamoyl phosphate. Reaction R00575 (rudimentary), as in step 1 of module M00051.
3. Carbamoyl phosphate <=> L-Citrulline. Reaction R01398. No gene is listed for this step.
4. L-Citrulline <=> N-(L-Arginino)succinate. ATP + L-Citrulline + L-Aspartate <=> AMP + Diphosphate + N-(L-Arginino)succinate (R01954, EC 6.3.4.5). Catalysed by argininosuccinate synthase: Ass (122410492).
5. N-(L-Arginino)succinate <=> L-Arginine. N-(L-Arginino)succinate <=> Fumarate + L-Arginine (R01086, EC 4.3.2.1). Catalysed by argininosuccinate lyase: Argl (122409974).
6. L-Arginine <=> CO2 + Ammonia. Reaction R13308. No gene is listed for this step.

Catecholamine biosynthesis, tyrosine => dopamine => noradrenaline => adrenaline (module M00042, partly present)
1. L-Tyrosine <=> 3,4-Dihydroxy-L-phenylalanine. Tetrahydrobiopterin + L-Tyrosine + Oxygen <=> 3,4-Dihydroxy-L-phenylalanine + Dihydrobiopterin + H2O (R01815, EC 1.14.16.2). Catalysed by tyrosine 3-monooxygenase: ple (122417100).
2. 3,4-Dihydroxy-L-phenylalanine <=> Dopamine. 3,4-Dihydroxy-L-phenylalanine <=> Dopamine + CO2 (R02080, EC 4.1.1.28). Catalysed by aromatic-L-amino-acid/L-tryptophan decarboxylase: Ddc (122411631).
3. Dopamine <=> L-Noradrenaline. Dopamine + 2 Ascorbate + Oxygen <=> L-Noradrenaline + 2 Monodehydroascorbate + H2O (R02535, EC 1.14.17.1). Catalysed by dopamine beta-monooxygenase: Tbh (122410233).
4. L-Noradrenaline <=> L-Adrenaline. Reaction R02533. No gene is listed for this step.

Dermatan sulfate degradation (module M00076, partly present)
1. Dermatan sulfate <=> (GalNAc)2 (GlcA)1 (LIdoA)1 (S)3. Reaction R07820. No gene is listed for this step.
2. (GalNAc)2 (GlcA)1 (LIdoA)1 (S)3 <=> (GalNAc)2 (GlcA)1 (LIdoA)1 (S)2. G13041 + H2O <=> G13042 + Sulfate (R07821, EC 3.1.6.13). Catalysed by iduronate 2-sulfatase: Ids.
3. (GalNAc)2 (GlcA)1 (LIdoA)1 (S)2 <=> (GalNAc)2 (GlcA)1 (S)2. Reaction R07822. No gene is listed for this step.
4. (GalNAc)2 (GlcA)1 (S)2 <=> (GalNAc)2 (GlcA)1 (S)1. G12336 + H2O <=> G13043 + Sulfate (R07823, EC 3.1.6.12). Catalysed by arylsulfatase B: 122405771, 122410757, 122410758, 122416965.
5. (GalNAc)2 (GlcA)1 (S)1 <=> DWA-2. G13043 + H2O <=> DWA-2 + N-Acetylgalactosamine (R07824, EC 3.2.1.35). Catalysed by hyaluronoglucosaminidase: 122414015.

Glycogen biosynthesis, glucose-1P => glycogen/starch (module M00854, partly present)
1. D-Glucose 1-phosphate <=> UDP-glucose. Reaction R00289 (UGP), as in step 3 of module M00549.
2. UDP-glucose <=> Amylose. UDP-glucose + Amylose <=> UDP + Amylose (R00292, EC 2.4.1.11). Catalysed by glycogen synthase: GlyS (122418986).
3. From the substrate of step 1: D-Glucose 1-phosphate <=> ADP-glucose. Reaction R00948. No gene is listed for this step.
4. ADP-glucose <=> Amylose. Reaction R02421. No gene is listed for this step.
5. Amylose <=> Starch (R02110, EC 2.4.1.18). Catalysed by 1,4-alpha-glucan branching enzyme: AGBE (122414967).

C19-Steroid hormone biosynthesis, pregnenolone => testosterone => dihydrotestosterone (module M00976, partly present)
1. Pregnenolone <=> 17alpha-Hydroxypregnenolone. Reaction R03783. No gene is listed for this step.
2. 17alpha-Hydroxypregnenolone <=> Dehydroepiandrosterone. Reaction R08517. No gene is listed for this step.
3. Dehydroepiandrosterone <=> Androstenedione. Dehydroepiandrosterone + NAD+ <=> Androstenedione + NADH + H+ (R01837, EC 1.1.1.145, 5.3.3.1). Catalysed by 3beta-hydroxy-Delta5-steroid dehydrogenase / steroid Delta-isomerase: 122411680.
4. Androstenedione <=> Testosterone. Testosterone + NAD+ <=> Androstenedione + NADH + H+ (R01836, EC 1.1.1.239). Catalysed by 17beta-estradiol 17-dehydrogenase / 3alpha(17beta)-hydroxysteroid dehydrogenase (NAD+) / 3-oxoacyl-[acyl-carrier protein] reductase alpha subunit: 122411713.
5. Testosterone <=> Dihydrotestosterone. Dihydrotestosterone + NADP+ <=> Testosterone + NADPH + H+ (R02497, EC 1.3.1.22). Catalysed by 3-oxo-5-alpha-steroid 4-dehydrogenase 3 / polyprenol reductase: 122405902.

Melatonin biosynthesis, animals, tryptophan => serotonin => melatonin (module M00037, partly present)
1. L-Tryptophan <=> 5-Hydroxy-L-tryptophan. Tetrahydrobiopterin + L-Tryptophan + Oxygen <=> 5-Hydroxy-L-tryptophan + Dihydrobiopterin + H2O (R01814, EC 1.14.16.4). Catalysed by tryptophan 5-monooxygenase: Trhn (122417081).
2. 5-Hydroxy-L-tryptophan <=> Serotonin. 5-Hydroxy-L-tryptophan <=> Serotonin + CO2 (R02701, EC 4.1.1.28). Catalysed by aromatic-L-amino-acid/L-tryptophan decarboxylase: Ddc.
3. Serotonin <=> N-Acetylserotonin. Reaction R02911. No gene is listed for this step.
4. N-Acetylserotonin <=> Melatonin. Reaction R03130. No gene is listed for this step.

Phosphatidylethanolamine (PE) biosynthesis, PA => PS => PE (module M00093, partly present)
1. Phosphatidate <=> CDP-diacylglycerol. CTP + Phosphatidate <=> Diphosphate + CDP-diacylglycerol (R01799, EC 2.7.7.41). Catalysed by phosphatidate cytidylyltransferase: Cds (122407457).
2. CDP-diacylglycerol <=> Phosphatidylserine. Reaction R01800. No gene is listed for this step.
3. Phosphatidylserine <=> Phosphatidylethanolamine. Phosphatidylserine <=> Phosphatidylethanolamine + CO2 (R02055, EC 4.1.1.65). Catalysed by phosphatidylserine decarboxylase: Pisd (122417692).

Molting hormone biosynthesis, insects, 2,22,25-trideoxyecdysone => ecdysone => 20-hydroxyecdysone (module M01013, partly present)
1. 2,22,25-Trideoxyecdysone <=> 2,22-Dideoxyecdysone. Reaction R08133. No gene is listed for this step.
2. 2,22-Dideoxyecdysone <=> 2-Deoxyecdysone. 2,22-Dideoxyecdysone + Oxygen + 2 Reduced adrenal ferredoxin + 2 H+ <=> 2-Deoxyecdysone + 2 Oxidized adrenal ferredoxin + H2O (R08134, EC 1.14.15.44). Catalysed by 3-dehydro-2,22-dideoxyecdysone 22-hydroxylase: dib (122407444).
3. 2-Deoxyecdysone <=> Ecdysone (R08135, EC 1.14.-.-). Catalysed by ecdysteroid 2-hydroxylase: sad (122409059).
4. Ecdysone <=> 20-Hydroxyecdysone. Ecdysone + Reduced acceptor + Oxygen <=> 20-Hydroxyecdysone + Acceptor + H2O (R02374, EC 1.14.99.22). Catalysed by ecdysone 20-monooxygenase: shd (122412462).

Further reactions
- (25R)-3alpha,7alpha,12alpha-Trihydroxy-5beta-cholestan-26-oyl-CoA <=> (25S)-3alpha,7alpha,12alpha-Trihydroxy-5beta-cholestan-26-oyl-CoA (R08734, EC 5.1.99.4). Catalysed by alpha-methylacyl-CoA racemase: Amacr (122410607).
- (25R)-3alpha,7alpha-Dihydroxy-5beta-cholestanoyl-CoA <=> (25S)-3alpha,7alpha-Dihydroxy-5beta-cholestanoyl-CoA (R08739, EC 5.1.99.4). Catalysed by alpha-methylacyl-CoA racemase: Amacr.
- (3S)-Citramalyl-CoA <=> Acetyl-CoA + Pyruvate (R00237, EC 4.1.3.25). Catalysed by (S)-citramalyl-CoA lyase: 122417245.
- 4,4-Dimethyl-5alpha-cholesta-8,14,24-trien-3beta-ol <=> 14-Demethyllanosterol. 14-Demethyllanosterol + NADP+ <=> 4,4-Dimethyl-5alpha-cholesta-8,14,24-trien-3beta-ol + NADPH + H+ (R05639, EC 1.3.1.70). Catalysed by Delta14-sterol reductase (lamin-B receptor): LBR (122412844).
- 4-Coumarate <=> p-Coumaroyl-CoA. ATP + 4-Coumarate + CoA <=> AMP + Diphosphate + p-Coumaroyl-CoA (R01616, EC 6.2.1.12). Catalysed by 4-coumarate--CoA ligase: pdgy (122418447).
- Pyruvate <=> Oxaloacetate. ATP + Pyruvate + HCO3- <=> ADP + Orthophosphate + Oxaloacetate (R00344, EC 6.4.1.1). Catalysed by pyruvate carboxylase: PCB (122415740).
- Citrate <=> Acetyl-CoA. ATP + Citrate + CoA <=> ADP + Orthophosphate + Acetyl-CoA + Oxaloacetate (R00352, EC 2.3.3.8). Catalysed by ATP citrate (pro-S)-lyase: ATPCL (122414078).
- 2-Oxoglutarate <=> L-Glutamate. L-Glutamate + NADP+ + H2O <=> 2-Oxoglutarate + Ammonia + NADPH + H+ (R00248, EC 1.4.1.3). Catalysed by glutamate dehydrogenase (NAD(P)+): Gdh (122419031).
- D-Erythrose 4-phosphate + Glycerone phosphate <=> Sedoheptulose 1,7-bisphosphate. Sedoheptulose 1,7-bisphosphate <=> Glycerone phosphate + D-Erythrose 4-phosphate (R01829, EC 4.1.2.13). Catalysed by fructose-bisphosphate aldolase, class I: Ald1, 122406305.
- 3-Methyl-2-oxobutanoic acid <=> L-Valine. L-Valine + 2-Oxoglutarate <=> 3-Methyl-2-oxobutanoic acid + L-Glutamate (R01214, EC 2.6.1.42). Catalysed by branched-chain amino acid aminotransferase: Bcat.
- (S)-3-Methyl-2-oxopentanoic acid <=> L-Isoleucine. L-Isoleucine + 2-Oxoglutarate <=> (S)-3-Methyl-2-oxopentanoic acid + L-Glutamate (R02199, EC 2.6.1.42). Catalysed by branched-chain amino acid aminotransferase: Bcat.
- Dolichyl phosphate D-mannose + [Protein]-L-serine <=> (Man)1 (Ser/Thr)1. Dolichyl phosphate D-mannose + [Protein]-L-serine <=> Dolichyl phosphate + G13027 (R07620, EC 2.4.1.109). Catalysed by dolichyl-phosphate-mannose-protein mannosyltransferase: twisted (122409337), rt (122417709).
- (GalNAc)1 (GlcNAc)1 (Man)1 (Rib-ol)1 (P)2 (Ser/Thr)1 <=> (GalNAc)1 (GlcNAc)1 (Man)1 (Rib-ol)2 (P)3 (Ser/Thr)1. G13093 + CDP-ribitol <=> G13094 + CMP (R12295, EC 2.7.8.-). Catalysed by fukutin-related protein: 122415856.
- (GalNAc)1 (GlcNAc)1 (Man)1 (Rib-ol)2 (Xyl)1 (P)3 (Ser/Thr)1 <=> (GalNAc)1 (GlcA)1 (GlcNAc)1 (Man)1 (Rib-ol)2 (Xyl)1 (P)3 (Ser/Thr)1. G13095 + UDP-D-glucuronate <=> G13096 + UDP (R12296, EC 2.4.1.-). Catalysed by beta-1,4-glucuronyltransferase 1: 122406440.
- (GalNAc)1 (GlcA)1 (GlcNAc)1 (Man)1 (Rib-ol)2 (Xyl)1 (P)3 (Ser/Thr)1 <=> (GalNAc)1 (GlcA)1 (GlcNAc)1 (Man)1 (Rib-ol)2 (Xyl)2 (P)3 (Ser/Thr)1. G13096 + UDP-D-xylose <=> G13097 + UDP (R12297, EC 2.4.2.-). Catalysed by glycosyltransferase-like protein LARGE: 122405819.
- (GalNAc)1 (GlcA)1 (GlcNAc)1 (Man)1 (Rib-ol)2 (Xyl)2 (P)3 (Ser/Thr)1 <=> (GalNAc)1 (GlcA)2 (GlcNAc)1 (Man)1 (Rib-ol)2 (Xyl)2 (P)3 (Ser/Thr)1. G13097 + UDP-D-glucuronate <=> G13098 + UDP (R12298, EC 2.4.1.-). Catalysed by glycosyltransferase-like protein LARGE: 122405819.
- D-Glycerate <=> 2-Phospho-D-glycerate. D-Glycerate + ATP <=> 2-Phospho-D-glycerate + ADP (R08572, EC 2.7.1.165). Catalysed by glycerate 2-kinase: 122405618, 122411068.
- Malonyl-[acp] methyl ester <=> 3-Ketoglutaryl-[acp] methyl ester. Malonyl-[acp] methyl ester + Malonyl-[acyl-carrier protein] <=> 3-Ketoglutaryl-[acp] methyl ester + CO2 + Acyl-carrier protein (R10115, EC 2.3.1.179). Catalysed by 3-oxoacyl-[acyl-carrier-protein] synthase II: 122409617.
- Glutaryl-[acp] methyl ester <=> 3-Ketopimeloyl-[acp] methyl ester. Glutaryl-[acp] methyl ester + Malonyl-[acyl-carrier protein] <=> 3-Ketopimeloyl-[acp] methyl ester + CO2 + Acyl-carrier protein (R10119, EC 2.3.1.179). Catalysed by 3-oxoacyl-[acyl-carrier-protein] synthase II: 122409617.
- Uridine <=> alpha-D-Ribose 1-phosphate. Uridine + Orthophosphate <=> Uracil + alpha-D-Ribose 1-phosphate (R01876, EC 2.4.2.3). Catalysed by uridine phosphorylase: 122415009.
- Riboflavin <=> FMN. ATP + Riboflavin <=> ADP + FMN (R00549, EC 2.7.1.26). Catalysed by riboflavin kinase: Rfk (122412731).
- FMN <=> FAD. ATP + FMN <=> Diphosphate + FAD (R00161, EC 2.7.7.2). Catalysed by FAD synthetase: 122407428, 122409157.
- 5-Methoxy-2-methyl-3-(all-trans-polyprenyl)benzene-1,4-diol <=> 3-Demethylubiquinol. 5-Methoxy-2-methyl-3-(all-trans-polyprenyl)benzene-1,4-diol + Reduced acceptor + Oxygen <=> 3-Demethylubiquinol + Acceptor + H2O (R12067, EC 1.14.99.60). Catalysed by 3-demethoxyubiquinol 3-hydroxylase: Coq7.
- L-Cystathionine <=> L-Homocysteine. L-Cystathionine + H2O <=> L-Homocysteine + Ammonia + Pyruvate (R01286, EC 4.4.1.13). Catalysed by kynurenine---oxoglutarate transaminase / cysteine-S-conjugate beta-lyase / glutamine---phenylpyruvate transaminase: Kyat (122410975).
- Cob(II)yrinate a,c diamide <=> Adenosyl cobyrinate a,c diamide. 2 ATP + 2 Cob(II)yrinate a,c diamide + [Reduced NADPH---hemoprotein reductase] <=> 2 Triphosphate + 2 Adenosyl cobyrinate a,c diamide + [Oxidized NADPH---hemoprotein reductase] (R12184, EC 2.5.1.17). Catalysed by cob(I)alamin adenosyltransferase: 122415346.
- 5-Carboxy-2-pentenoyl-CoA <=> (3S)-3-Hydroxyadipyl-CoA. 5-Carboxy-2-pentenoyl-CoA + H2O <=> (3S)-3-Hydroxyadipyl-CoA (R06942, EC 4.2.1.17). Catalysed by enoyl-CoA hydratase: Echs1; enoyl-CoA hydratase / long-chain 3-hydroxyacyl-CoA dehydrogenase: Mtpalpha.
- L-Tryptophan <=> L-Formylkynurenine. L-Tryptophan + Oxygen <=> L-Formylkynurenine (R00678, EC 1.13.11.11). Catalysed by tryptophan 2,3-dioxygenase: vermilion (122419467).
- L-Formylkynurenine <=> L-Kynurenine. L-Formylkynurenine + H2O <=> Formate + L-Kynurenine (R01959, EC 3.5.1.9). Catalysed by arylformamidase: KFase (122411209).
- L-Kynurenine <=> 3-Hydroxy-L-kynurenine. L-Kynurenine + Oxygen + NADPH + H+ <=> 3-Hydroxy-L-kynurenine + NADP+ + H2O (R01960, EC 1.14.13.9). Catalysed by kynurenine 3-monooxygenase: cn (122409250).
- Deamino-NAD+ <=> NAD+. ATP + Deamino-NAD+ + L-Glutamine + H2O <=> AMP + Diphosphate + NAD+ + L-Glutamate (R00257, EC 6.3.5.1). Catalysed by NAD+ synthase (glutamine-hydrolysing): Nadsyn (122406265).
- D-Fructose 6-phosphate <=> D-Mannose 6-phosphate. D-Mannose 6-phosphate <=> D-Fructose 6-phosphate (R00772, EC 5.3.1.8). Catalysed by mannose-6-phosphate isomerase: Mpi (122415637).
- Oxaloacetate <=> L-Aspartate. L-Aspartate + 2-Oxoglutarate <=> Oxaloacetate + L-Glutamate (R00355, EC 2.6.1.1). Catalysed by aspartate aminotransferase, cytoplasmic: Got1; aspartate aminotransferase, mitochondrial: Got2.
- Pyruvate <=> L-Alanine. L-Alanine + 2-Oxoglutarate <=> Pyruvate + L-Glutamate (R00258, EC 2.6.1.2). Catalysed by alanine transaminase: 122414049.
- Glycine <=> 5-Aminolevulinate. Succinyl-CoA + Glycine <=> 5-Aminolevulinate + CoA + CO2 (R00830, EC 2.3.1.37). Catalysed by 5-aminolevulinate synthase: Alas (122415185).
- 7,8-Dihydroneopterin 3'-triphosphate <=> 6-Carboxy-5,6,7,8-tetrahydropterin. 7,8-Dihydroneopterin 3'-triphosphate + H2O <=> 6-Carboxy-5,6,7,8-tetrahydropterin + Acetaldehyde + Triphosphate (R09959, EC 4.1.2.50). Catalysed by 6-pyruvoyltetrahydropterin/6-carboxytetrahydropterin synthase: purple.
- Acetate <=> Acetyl-CoA. ATP + Acetate + CoA <=> AMP + Diphosphate + Acetyl-CoA (R00235, EC 6.2.1.1). Catalysed by acetyl-CoA synthetase: AcCoAS (122417243).
- 2-Oxo-3-hydroxy-4-phosphobutanoate <=> O-Phospho-4-hydroxy-L-threonine. O-Phospho-4-hydroxy-L-threonine + 2-Oxoglutarate <=> 2-Oxo-3-hydroxy-4-phosphobutanoate + L-Glutamate (R05085, EC 2.6.1.52). Catalysed by phosphoserine aminotransferase: 122410229.
- Pyridoxine phosphate <=> Pyridoxal phosphate. Pyridoxine phosphate + Oxygen <=> Hydrogen peroxide + Pyridoxal phosphate (R00278, EC 1.4.3.5). Catalysed by pyridoxamine 5'-phosphate oxidase: 122407497, 122407580.
- Thiamin monophosphate <=> Thiamine. Thiamin monophosphate + H2O <=> Thiamine + Orthophosphate (R02135, EC 3.1.3.1, 3.1.3.2). Catalysed by alkaline phosphatase: 122407485, 122409257, 122413324, 122414878; low molecular weight phosphotyrosine protein phosphatase: 122413268, 122413269.
- Thiamine <=> Thiamin diphosphate. ATP + Thiamine <=> AMP + Thiamin diphosphate (R00619, EC 2.7.6.2). Catalysed by thiamine pyrophosphokinase: 122415022.
- L-Tryptophan <=> Tryptamine. L-Tryptophan <=> Tryptamine + CO2 (R00685, EC 4.1.1.105, 4.1.1.28). Catalysed by aromatic-L-amino-acid/L-tryptophan decarboxylase: Ddc.
- 17alpha-Hydroxypregnenolone <=> 17alpha-Hydroxyprogesterone. 17alpha-Hydroxypregnenolone + NAD+ <=> 17alpha-Hydroxyprogesterone + NADH + H+ (R03327, EC 1.1.1.145, 5.3.3.1). Catalysed by 3beta-hydroxy-Delta5-steroid dehydrogenase / steroid Delta-isomerase: 122411680.
